A KEGG organism pathway
Organism: Candidatus Thiothrix sulfatifontis (Prokaryotes > Bacteria > other Gammaproteobacteria > Thiothrix)
Projected from a reference pathway through KEGG orthologs, so not all of it need apply to this organism.
Only part of this genome's gene assignments is listed here. (part 2 of 2)

[Further reactions]
Anthranilate <=> N-(5-Phospho-D-ribosyl)anthranilate. N-(5-Phospho-D-ribosyl)anthranilate + Diphosphate <=> Anthranilate + 5-Phospho-alpha-D-ribose 1-diphosphate (R01073, EC 2.4.2.18). Catalysed by anthranilate phosphoribosyltransferase: trpD (L3K52_11690).
1-(2-Carboxyphenylamino)-1-deoxy-D-ribulose 5-phosphate <=> Indoleglycerol phosphate. 1-(2-Carboxyphenylamino)-1-deoxy-D-ribulose 5-phosphate <=> Indoleglycerol phosphate + CO2 + H2O (R03508, EC 4.1.1.48). Catalysed by indole-3-glycerol phosphate synthase: trpC (L3K52_11695).
Indoleglycerol phosphate <=> L-Tryptophan. L-Serine + Indoleglycerol phosphate <=> L-Tryptophan + D-Glyceraldehyde 3-phosphate + H2O (R02722, EC 4.2.1.20). Catalysed by tryptophan synthase alpha chain: trpA.
3-Methyl-2-oxobutanoic acid <=> 2-Dehydropantoate. 5,10-Methylenetetrahydrofolate + 3-Methyl-2-oxobutanoic acid + H2O <=> Tetrahydrofolate + 2-Dehydropantoate (R01226, EC 2.1.2.11). Catalysed by 3-methyl-2-oxobutanoate hydroxymethyltransferase: panB (L3K52_10785).
(R)-Pantoate + beta-Alanine <=> Pantothenate. ATP + (R)-Pantoate + beta-Alanine <=> AMP + Diphosphate + Pantothenate (R02473, EC 6.3.2.1). Catalysed by pantoate--beta-alanine ligase: panC (L3K52_10790).
O-Phospho-L-homoserine <=> L-Threonine. O-Phospho-L-homoserine + H2O <=> L-Threonine + Orthophosphate (R01466, EC 4.2.3.1). Catalysed by threonine synthase: thrC (L3K52_15440).
delta-Carotene <=> alpha-Carotene (R06962, EC 5.5.1.19). Catalysed by lycopene beta-cyclase: L3K52_03405.
Chorismate <=> Prephenate (R01715, EC 5.4.99.5). Catalysed by chorismate mutase / prephenate dehydratase: pheA (L3K52_15795).
Prephenate <=> Phenylpyruvate. Prephenate <=> Phenylpyruvate + H2O + CO2 (R01373, EC 4.2.1.51). Catalysed by chorismate mutase / prephenate dehydratase: pheA.
Phenylpyruvate <=> L-Phenylalanine. L-Phenylalanine + 2-Oxoglutarate <=> Phenylpyruvate + L-Glutamate (R00694, EC 2.6.1.1, 2.6.1.9). Catalysed by aspartate aminotransferase: L3K52_11185; histidinol-phosphate aminotransferase: hisC.
L-Arogenate <=> L-Phenylalanine. L-Arogenate <=> L-Phenylalanine + H2O + CO2 (R00691, EC 4.2.1.51). Catalysed by chorismate mutase / prephenate dehydratase: pheA.
L-Glutamate + L-Cysteine => gamma-L-Glutamyl-L-cysteine. ATP + L-Glutamate + L-Cysteine <=> ADP + Orthophosphate + gamma-L-Glutamyl-L-cysteine (R00894, EC 6.3.2.2). Catalysed by glutamate---cysteine ligase: gshA (L3K52_01400).
L-Histidine => Hercynine. L-Histidine + 3 S-Adenosyl-L-methionine + H+ <=> Hercynine + 3 S-Adenosyl-L-homocysteine (R01169, EC 2.1.1.44). Catalysed by L-histidine Nalpha-methyltransferase: egtD (L3K52_01255).
trans,trans-Farnesyl diphosphate <=> di-trans,poly-cis-Undecaprenyl diphosphate. trans,trans-Farnesyl diphosphate + 8 Isopentenyl diphosphate <=> di-trans,poly-cis-Undecaprenyl diphosphate + 8 Diphosphate (R06447, EC 2.5.1.31). Catalysed by undecaprenyl diphosphate synthase: uppS (L3K52_16285).
trans,trans-Farnesyl diphosphate <=> all-trans-Octaprenyl diphosphate. trans,trans-Farnesyl diphosphate + 5 Isopentenyl diphosphate <=> all-trans-Octaprenyl diphosphate + 5 Diphosphate (R09248, EC 2.5.1.90). Catalysed by octaprenyl-diphosphate synthase: ispB (L3K52_01875).
Acyl-carrier protein + Malonyl-CoA <=> Malonyl-[acyl-carrier protein]. Malonyl-CoA + Acyl-carrier protein <=> CoA + Malonyl-[acyl-carrier protein] (R01626, EC 2.3.1.39). Catalysed by [acyl-carrier-protein] S-malonyltransferase: fabD (L3K52_12040).
Acetyl-CoA <=> Malonyl-CoA. ATP + Acetyl-CoA + HCO3- <=> ADP + Orthophosphate + Malonyl-CoA (R00742, EC 6.4.1.2). Catalysed by acetyl-CoA carboxylase, biotin carboxylase subunit: accC (L3K52_11560); acetyl-CoA carboxylase carboxyl transferase subunit beta: accD (L3K52_08350); acetyl-CoA carboxylase biotin carboxyl carrier protein: accB (L3K52_11565).
Acetate <=> Acetyl-CoA. ATP + Acetate + CoA <=> AMP + Diphosphate + Acetyl-CoA (R00235, EC 6.2.1.1). Catalysed by acetyl-CoA synthetase: acs (L3K52_01000).
Malonyl-CoA <=> Dodecanoyl-[acyl-carrier protein]. Malonyl-CoA + Acetyl-CoA <=> Dodecanoyl-[acyl-carrier protein] (R11671). Catalysed by [acyl-carrier-protein] S-malonyltransferase: fabD.
L-Aspartate <=> Oxaloacetate. L-Aspartate + 2-Oxoglutarate <=> Oxaloacetate + L-Glutamate (R00355, EC 2.6.1.1). Catalysed by aspartate aminotransferase: L3K52_11185.
Oxaloacetate <=> Phosphoenolpyruvate. ATP + Oxaloacetate <=> ADP + Phosphoenolpyruvate + CO2 (R00341, EC 4.1.1.49). Catalysed by phosphoenolpyruvate carboxykinase (ATP): pckA (L3K52_10325).
Pyruvate <=> Phosphoenolpyruvate. ATP + Pyruvate + H2O <=> AMP + Phosphoenolpyruvate + Orthophosphate (R00199, EC 2.7.9.2). Catalysed by pyruvate, water dikinase: ppsA (L3K52_17050).
Pyruvate <=> Acetyl-CoA. Pyruvate + CoA + NAD+ <=> Acetyl-CoA + CO2 + NADH + H+ (R00209, EC 1.2.1.104). Catalysed by pyruvate dehydrogenase E1 component: aceE (L3K52_14985); dihydrolipoyl dehydrogenase: lpdA; pyruvate dehydrogenase E2 component (dihydrolipoyllysine-residue acetyltransferase): aceF (L3K52_14980).
Pyruvate <=> Acetyl-CoA. 2 Reduced ferredoxin + Acetyl-CoA + CO2 + 2 H+ <=> 2 Oxidized ferredoxin + Pyruvate + CoA (R01196, EC 1.2.7.1). Catalysed by pyruvate ferredoxin oxidoreductase alpha subunit: porA (L3K52_02800); pyruvate ferredoxin oxidoreductase beta subunit: L3K52_02805; pyruvate ferredoxin oxidoreductase gamma subunit: L3K52_02795.
Sinapyl alcohol <=> Syringyl lignin (R03919, EC 1.11.1.21). Catalysed by catalase-peroxidase: katG (L3K52_09360).
L-Tyrosine <=> 3-(4-Hydroxyphenyl)pyruvate. L-Tyrosine + 2-Oxoglutarate <=> 3-(4-Hydroxyphenyl)pyruvate + L-Glutamate (R00734, EC 2.6.1.1, 2.6.1.9). Catalysed by aspartate aminotransferase: L3K52_11185; histidinol-phosphate aminotransferase: hisC.
Coniferyl alcohol <=> Guaiacyl lignin (R02596, EC 1.11.1.21). Catalysed by catalase-peroxidase: katG.
4-Coumaryl alcohol <=> p-Hydroxyphenyl lignin (R04007, EC 1.11.1.21). Catalysed by catalase-peroxidase: katG.
all-trans-Neurosporene <=> beta-Zeacarotene (R04801, EC 5.5.1.19). Catalysed by lycopene beta-cyclase: L3K52_03405.
Dimethylallyl diphosphate <=> tRNA containing 6-isopentenyladenosine. Dimethylallyl diphosphate + tRNA adenine <=> Diphosphate + tRNA containing 6-isopentenyladenosine (R01122, EC 2.5.1.75). Catalysed by tRNA dimethylallyltransferase: miaA (L3K52_00500).
Dimethylallyl diphosphate <=> 1-Hydroxy-2-methyl-2-butenyl 4-diphosphate. Dimethylallyl diphosphate + 2 Oxidized ferredoxin + H2O <=> 1-Hydroxy-2-methyl-2-butenyl 4-diphosphate + 2 Reduced ferredoxin + 2 H+ (R08210, EC 1.17.7.4). Catalysed by 4-hydroxy-3-methylbut-2-en-1-yl diphosphate reductase: ispH.
Menaquinone <=> Menaquinol. Menaquinone + H+ + NADH <=> Menaquinol + NAD+ (R02964, EC 1.6.5.2). Catalysed by NAD(P)H dehydrogenase (quinone): wrbA (L3K52_11520).
Phylloquinol <=> Phylloquinone. Phylloquinone + NADH + H+ <=> Phylloquinol + NAD+ (R03816, EC 1.6.5.2). Catalysed by NAD(P)H dehydrogenase (quinone): wrbA.
2-Oxoglutarate <=> Succinyl-CoA. 2-Oxoglutarate + CoA + NAD+ <=> Succinyl-CoA + CO2 + NADH + H+ (R08549, EC 1.2.1.105). Catalysed by dihydrolipoyl dehydrogenase: lpdA; 2-oxoglutarate dehydrogenase E2 component (dihydrolipoamide succinyltransferase): odhB (L3K52_10190).
L-Glutamate <=> 2-Oxoglutarate. 2 L-Glutamate + NADP+ <=> L-Glutamine + 2-Oxoglutarate + NADPH + H+ (R00114, EC 1.4.1.13). Catalysed by glutamate synthase (NADPH) large chain: gltB (L3K52_15405).
L-Glutamate <=> L-Glutamyl 5-phosphate. ATP + L-Glutamate <=> ADP + L-Glutamyl 5-phosphate (R00239, EC 2.7.2.11). Catalysed by glutamate 5-kinase: proB (L3K52_01845).
L-Glutamate <=> N-Acetyl-L-glutamate. Acetyl-CoA + L-Glutamate <=> CoA + N-Acetyl-L-glutamate (R00259, EC 2.3.1.1). Catalysed by glutamate N-acetyltransferase / amino-acid N-acetyltransferase: argJ (L3K52_07710); amino-acid N-acetyltransferase: argA (L3K52_05060).
N-Acetyl-L-glutamate <=> N-Acetyl-L-glutamate 5-phosphate. ATP + N-Acetyl-L-glutamate <=> ADP + N-Acetyl-L-glutamate 5-phosphate (R02649, EC 2.7.2.8). Catalysed by acetylglutamate kinase: argB (L3K52_10275).
Uroporphyrinogen I <=> Coproporphyrinogen I. Uroporphyrinogen I <=> Coproporphyrinogen I + 4 CO2 (R04972, EC 4.1.1.37). Catalysed by uroporphyrinogen decarboxylase: hemE.
Heme <=> Heme O. Heme + H2O + trans,trans-Farnesyl diphosphate <=> Heme O + Diphosphate (R07411, EC 2.5.1.141). Catalysed by heme o synthase: cyoE (L3K52_00155).
L-Serine <=> Pyruvate. L-Serine <=> Pyruvate + Ammonia (R00220, EC 4.3.1.19). Catalysed by threonine dehydratase: ilvA (L3K52_05755).
O-Phospho-L-serine <=> 3-Phosphonooxypyruvate. O-Phospho-L-serine + 2-Oxoglutarate <=> 3-Phosphonooxypyruvate + L-Glutamate (R04173, EC 2.6.1.52). Catalysed by phosphoserine aminotransferase: serC (L3K52_15800).
L-Homocysteine <=> L-Methionine. 5-Methyltetrahydrofolate + L-Homocysteine <=> Tetrahydrofolate + L-Methionine (R00946, EC 2.1.1.13). Catalysed by 5-methyltetrahydrofolate--homocysteine methyltransferase: metH (L3K52_12105).
2-(2'-Methylthio)ethylmalic acid <=> 3-(2'-Methylthio)ethylmalic acid (R08620, EC 4.2.1.170). Catalysed by 3-isopropylmalate/(R)-2-methylmalate dehydratase large subunit: leuC.
2-Phospho-D-glycerate <=> Phosphoenolpyruvate. 2-Phospho-D-glycerate <=> Phosphoenolpyruvate + H2O (R00658, EC 4.2.1.11). Catalysed by enolase 1/2/3: eno (L3K52_10575).
2-Phospho-D-glycerate <=> 3-Phospho-D-glycerate (R01518, EC 5.4.2.12). Catalysed by 2,3-bisphosphoglycerate-independent phosphoglycerate mutase: gpmI (L3K52_04765).
Ammonia <=> L-Glutamine. L-Glutamine + H2O <=> L-Glutamate + Ammonia (R00256, EC 6.3.5.5). Catalysed by carbamoyl-phosphate synthase large subunit: carB; carbamoyl-phosphate synthase small subunit: carA.
L-Proline <=> (S)-1-Pyrroline-5-carboxylate. L-Proline + NAD+ <=> (S)-1-Pyrroline-5-carboxylate + NADH + H+ (R01248, EC 1.5.1.2). Catalysed by pyrroline-5-carboxylate reductase: proC (L3K52_01380).
L-Proline <=> (S)-1-Pyrroline-5-carboxylate. L-Proline + NADP+ <=> (S)-1-Pyrroline-5-carboxylate + NADPH + H+ (R01251, EC 1.5.1.2). Catalysed by pyrroline-5-carboxylate reductase: proC.
CDP-diacylglycerol <=> Phosphatidylserine. CDP-diacylglycerol + L-Serine <=> CMP + Phosphatidylserine (R01800, EC 2.7.8.8). Catalysed by CDP-diacylglycerol---serine O-phosphatidyltransferase: pssA (L3K52_17025).
Phosphatidylserine <=> Phosphatidylethanolamine. Phosphatidylserine <=> Phosphatidylethanolamine + CO2 (R02055, EC 4.1.1.65). Catalysed by phosphatidylserine decarboxylase: asd (L3K52_15670).
Phosphatidate <=> CDP-diacylglycerol. CTP + Phosphatidate <=> Diphosphate + CDP-diacylglycerol (R01799, EC 2.7.7.41). Catalysed by phosphatidate cytidylyltransferase: L3K52_16280.
1,2-Diacyl-sn-glycerol <=> Phosphatidate. ATP + 1,2-Diacyl-sn-glycerol <=> ADP + Phosphatidate (R02240, EC 2.7.1.107). Catalysed by diacylglycerol kinase (ATP): L3K52_00270.
ADP <=> ATP. ATP + NDP <=> ADP + Nucleoside triphosphate (R00331, EC 2.7.4.6). Catalysed by nucleoside-diphosphate kinase: ndk (L3K52_10080).
N-Acetyl-L-glutamate 5-semialdehyde <=> N-Acetyl-L-glutamate 5-phosphate. N-Acetyl-L-glutamate 5-semialdehyde + Orthophosphate + NADP+ <=> N-Acetyl-L-glutamate 5-phosphate + NADPH + H+ (R03443, EC 1.2.1.38). Catalysed by N-acetyl-gamma-glutamyl-phosphate reductase: argC (L3K52_06485).
S-Adenosylmethioninamine + Putrescine <=> Spermidine. S-Adenosylmethioninamine + Putrescine <=> 5'-Methylthioadenosine + Spermidine (R01920, EC 2.5.1.16). Catalysed by spermidine synthase: speE (L3K52_02725).
sn-Glycerol 3-phosphate <=> Glycerone phosphate. sn-Glycerol 3-phosphate + NAD+ <=> Glycerone phosphate + NADH + H+ (R00842, EC 1.1.1.94). Catalysed by glycerol-3-phosphate dehydrogenase (NAD(P)+): L3K52_01940.
sn-Glycerol 3-phosphate <=> Glycerone phosphate. sn-Glycerol 3-phosphate + NADP+ <=> Glycerone phosphate + NADPH + H+ (R00844, EC 1.1.1.94). Catalysed by glycerol-3-phosphate dehydrogenase (NAD(P)+): L3K52_01940.
sn-Glycerol 3-phosphate <=> 1-Acyl-sn-glycerol 3-phosphate. Acyl phosphate + sn-Glycerol 3-phosphate <=> 1-Acyl-sn-glycerol 3-phosphate + Orthophosphate (R12241, EC 2.3.1.275). Catalysed by acyl phosphate:glycerol-3-phosphate acyltransferase: plsY (L3K52_12750).
D-Ribulose 5-phosphate <=> D-Xylulose 5-phosphate (R01529, EC 5.1.3.1). Catalysed by ribulose-phosphate 3-epimerase: rpe (L3K52_15085).
2-Polyprenyl-6-methoxyphenol <=> 2-Polyprenyl-6-methoxy-1,4-benzoquinone. 2-Polyprenyl-6-methoxyphenol + Oxygen <=> 2-Polyprenyl-6-methoxy-1,4-benzoquinone + H2O (R08773, EC 1.14.13.-). Catalysed by 2-octaprenyl-6-methoxyphenol hydroxylase: ubiH.
2-Polyprenyl-6-methoxy-1,4-benzoquinone <=> 2-Polyprenyl-3-methyl-6-methoxy-1,4-benzoquinone. 2-Polyprenyl-6-methoxy-1,4-benzoquinone + S-Adenosyl-L-methionine <=> 2-Polyprenyl-3-methyl-6-methoxy-1,4-benzoquinone + S-Adenosyl-L-homocysteine (R08774). Catalysed by demethylmenaquinone methyltransferase / 2-methoxy-6-polyprenyl-1,4-benzoquinol methylase: ubiE.
2-Polyprenyl-3-methyl-6-methoxy-1,4-benzoquinone <=> 2-Polyprenyl-3-methyl-5-hydroxy-6-methoxy-1,4-benzoquinone. 2-Polyprenyl-3-methyl-6-methoxy-1,4-benzoquinone + Reduced acceptor + Oxygen <=> 2-Polyprenyl-3-methyl-5-hydroxy-6-methoxy-1,4-benzoquinone + Acceptor + H2O (R08775, EC 1.14.13.-). Catalysed by 3-demethoxyubiquinol 3-hydroxylase: coq7.
D-Fructose 6-phosphate <=> D-Fructose 1,6-bisphosphate. ATP + D-Fructose 6-phosphate <=> ADP + D-Fructose 1,6-bisphosphate (R00756, EC 2.7.1.11). Catalysed by ATP-dependent phosphofructokinase / diphosphate-dependent phosphofructokinase: L3K52_04600.
D-Fructose 1,6-bisphosphate <=> Glycerone phosphate + D-Glyceraldehyde 3-phosphate (R01068, EC 4.1.2.13). Catalysed by fructose-bisphosphate aldolase, class II: fba (L3K52_04730).
D-Glyceraldehyde 3-phosphate <=> Glycerone phosphate (R01015, EC 5.3.1.1). Catalysed by triosephosphate isomerase (TIM): tpiA (L3K52_08945).
D-Glyceraldehyde 3-phosphate <=> 3-Phospho-D-glyceroyl phosphate. D-Glyceraldehyde 3-phosphate + Orthophosphate + NAD+ <=> 3-Phospho-D-glyceroyl phosphate + NADH + H+ (R01061, EC 1.2.1.12). Catalysed by glyceraldehyde 3-phosphate dehydrogenase (phosphorylating): gap (L3K52_04715).
D-Glyceraldehyde 3-phosphate + D-Fructose 6-phosphate <=> D-Erythrose 4-phosphate + D-Xylulose 5-phosphate. D-Fructose 6-phosphate + D-Glyceraldehyde 3-phosphate <=> D-Erythrose 4-phosphate + D-Xylulose 5-phosphate (R01067, EC 2.2.1.1). Catalysed by transketolase: tkt (L3K52_04710).
D-Glyceraldehyde 3-phosphate + Sedoheptulose 7-phosphate <=> D-Xylulose 5-phosphate + D-Ribose 5-phosphate. Sedoheptulose 7-phosphate + D-Glyceraldehyde 3-phosphate <=> D-Ribose 5-phosphate + D-Xylulose 5-phosphate (R01641, EC 2.2.1.1). Catalysed by transketolase: tkt.
D-Ribose 5-phosphate <=> D-Ribulose 5-phosphate (R01056, EC 5.3.1.6). Catalysed by ribose 5-phosphate isomerase A: rpiA (L3K52_05760).
D-Glyceraldehyde 3-phosphate + Sedoheptulose 7-phosphate <=> D-Erythrose 4-phosphate + D-Fructose 6-phosphate. Sedoheptulose 7-phosphate + D-Glyceraldehyde 3-phosphate <=> D-Erythrose 4-phosphate + D-Fructose 6-phosphate (R08575, EC 2.2.1.2). Catalysed by transaldolase: tal (L3K52_12455).
D-Fructose 6-phosphate <=> D-Fructose 1,6-bisphosphate. Diphosphate + D-Fructose 6-phosphate <=> Orthophosphate + D-Fructose 1,6-bisphosphate (R00764, EC 2.7.1.90). Catalysed by ATP-dependent phosphofructokinase / diphosphate-dependent phosphofructokinase: L3K52_04600.
2-Oxoadipate <=> Glutaryl-CoA. 2-Oxoadipate + CoA + NAD+ <=> Glutaryl-CoA + CO2 + NADH + H+ (R01933, EC 1.2.1.-). Catalysed by dihydrolipoyl dehydrogenase: lpdA; 2-oxoglutarate dehydrogenase E2 component (dihydrolipoamide succinyltransferase): odhB.
Indole <=> L-Tryptophan. L-Serine + Indole <=> L-Tryptophan + H2O (R00674, EC 4.2.1.20). Catalysed by tryptophan synthase alpha chain: trpA.
S-Adenosyl-L-methionine <=> S-Adenosylmethioninamine. S-Adenosyl-L-methionine + H+ <=> S-Adenosylmethioninamine + CO2 (R00178, EC 4.1.1.50). Catalysed by S-adenosylmethionine decarboxylase: speD (L3K52_01920).
Urea <=> Urea-1-carboxylate. ATP + Urea + HCO3- <=> ADP + Orthophosphate + Urea-1-carboxylate (R00774, EC 6.3.4.6). Catalysed by urea/guanidine carboxylase: uca (L3K52_12255).
Urea-1-carboxylate <=> CO2. Urea-1-carboxylate + H2O <=> 2 CO2 + 2 Ammonia (R00005, EC 3.5.1.54). Catalysed by allophanate hydrolase: atzF (L3K52_12250).
L-Arginine <=> Agmatine. L-Arginine <=> Agmatine + CO2 (R00566, EC 4.1.1.19). Catalysed by arginine decarboxylase: speA (L3K52_00400).
Isocitrate <=> Oxalosuccinate. Isocitrate + NADP+ <=> Oxalosuccinate + NADPH + H+ (R01899, EC 1.1.1.42). Catalysed by isocitrate dehydrogenase: icd (L3K52_12060).
Oxalosuccinate <=> 2-Oxoglutarate. Oxalosuccinate <=> 2-Oxoglutarate + CO2 (R00268, EC 1.1.1.42). Catalysed by isocitrate dehydrogenase: icd.
(S)-Malate <=> Oxaloacetate. (S)-Malate + Quinone <=> Oxaloacetate + Hydroquinone (R00361, EC 1.1.5.4). Catalysed by malate dehydrogenase (quinone): mqo (L3K52_16865).
D-Glucose 1-phosphate <=> alpha-D-Glucose 6-phosphate (R00959, EC 5.4.2.2). Catalysed by phosphoglucomutase: L3K52_16785; phosphomannomutase / phosphoglucomutase: L3K52_10285.
alpha-D-Glucose 6-phosphate <=> beta-D-Glucose 6-phosphate (R02739, EC 5.3.1.9). Catalysed by glucose-6-phosphate isomerase: pgi (L3K52_02200).
beta-D-Glucose 6-phosphate <=> D-Glucono-1,5-lactone 6-phosphate. beta-D-Glucose 6-phosphate + NADP+ <=> D-Glucono-1,5-lactone 6-phosphate + NADPH + H+ (R02736, EC 1.1.1.363, 1.1.1.49). Catalysed by glucose-6-phosphate 1-dehydrogenase: zwf (L3K52_11325), zwf (L3K52_11665).
D-Glucono-1,5-lactone 6-phosphate <=> 6-Phospho-D-gluconate. D-Glucono-1,5-lactone 6-phosphate + H2O <=> 6-Phospho-D-gluconate (R02035, EC 3.1.1.31). Catalysed by 6-phosphogluconolactonase: pgl (L3K52_11330).
6-Phospho-D-gluconate <=> D-Ribulose 5-phosphate. 6-Phospho-D-gluconate + NADP+ <=> D-Ribulose 5-phosphate + CO2 + NADPH + H+ (R01528, EC 1.1.1.44). Catalysed by 6-phosphogluconate dehydrogenase: gnd (L3K52_11320).
6-Phospho-D-gluconate <=> D-Ribulose 5-phosphate. 6-Phospho-D-gluconate + NAD+ <=> D-Ribulose 5-phosphate + CO2 + NADH + H+ (R10221, EC 1.1.1.343). Catalysed by 6-phosphogluconate dehydrogenase: gnd.
beta-D-Glucose 6-phosphate <=> D-Glucono-1,5-lactone 6-phosphate. beta-D-Glucose 6-phosphate + NAD+ <=> D-Glucono-1,5-lactone 6-phosphate + NADH + H+ (R10907, EC 1.1.1.363). Catalysed by glucose-6-phosphate 1-dehydrogenase: zwf.
alpha-D-Glucose 6-phosphate <=> beta-D-Fructose 6-phosphate (R02740, EC 5.3.1.9). Catalysed by glucose-6-phosphate isomerase: pgi.
alpha-D-Glucose 6-phosphate <=> D-Fructose 6-phosphate (R13199, EC 5.3.1.9). Catalysed by glucose-6-phosphate isomerase: pgi.
D-Glucose 1-phosphate <=> D-Glucose 6-phosphate (R08639, EC 5.4.2.2). Catalysed by phosphoglucomutase: L3K52_16785; phosphomannomutase / phosphoglucomutase: L3K52_10285.
D-Glucose 6-phosphate <=> D-Glucose. ATP + D-Glucose <=> ADP + D-Glucose 6-phosphate (R00299, EC 2.7.1.2). Catalysed by glucokinase: glk (L3K52_02195).
D-Glucose 6-phosphate <=> D-Fructose 6-phosphate (R00771, EC 5.3.1.9). Catalysed by glucose-6-phosphate isomerase: pgi.
1D-myo-Inositol 3-phosphate <=> myo-Inositol. 1D-myo-Inositol 3-phosphate + H2O <=> myo-Inositol + Orthophosphate (R01187, EC 3.1.3.25). Catalysed by myo-inositol-1(or 4)-monophosphatase: L3K52_07440.
Starch <=> D-Glucose 1-phosphate. Starch + Orthophosphate <=> Amylose + D-Glucose 1-phosphate (R02111, EC 2.4.1.1). Catalysed by 4-alpha-glucanotransferase: malQ (L3K52_02180).
Succinate <=> Succinyl-CoA. ATP + Succinate + CoA <=> ADP + Orthophosphate + Succinyl-CoA (R00405, EC 6.2.1.5). Catalysed by succinyl-CoA synthetase alpha subunit: sucD (L3K52_10205); succinyl-CoA synthetase beta subunit: sucC (L3K52_10200).
Succinate <=> Fumarate. Quinone + Succinate <=> Hydroquinone + Fumarate (R02164, EC 1.3.5.1). Catalysed by succinate dehydrogenase flavoprotein subunit: sdhA (L3K52_13210); succinate dehydrogenase cytochrome b subunit: sdhC (L3K52_13200); succinate dehydrogenase membrane anchor subunit: sdhD (L3K52_13205).
L-Threonine <=> 2-Oxobutanoate. L-Threonine <=> 2-Oxobutanoate + Ammonia (R00996, EC 4.3.1.19). Catalysed by threonine dehydratase: ilvA.
Fe-coproporphyrin III <=> Coproporphyrin III. Fe-coproporphyrin III + 2 H+ <=> Coproporphyrin III + Fe2+ (R11329, EC 4.99.1.9). Catalysed by protoporphyrin/coproporphyrin ferrochelatase: hemH.
Aminofructose 6-phosphate <=> Iminoerythrose 4-phosphate. Aminofructose 6-phosphate + D-Ribose 5-phosphate <=> Iminoerythrose 4-phosphate + Sedoheptulose 7-phosphate (R06590, EC 2.2.1.1). Catalysed by transketolase: tkt.
AMP <=> ADP. ATP + AMP <=> 2 ADP (R00127, EC 2.7.4.3). Catalysed by adenylate kinase: adk (L3K52_04585).
IMP <=> 1-(5'-Phosphoribosyl)-5-formamido-4-imidazolecarboxamide. IMP + H2O <=> 1-(5'-Phosphoribosyl)-5-formamido-4-imidazolecarboxamide (R01127, EC 3.5.4.10). Catalysed by phosphoribosylaminoimidazolecarboxamide formyltransferase / IMP cyclohydrolase: purH (L3K52_10415).
IMP <=> Xanthosine 5'-phosphate. IMP + NAD+ + H2O <=> Xanthosine 5'-phosphate + NADH + H+ (R01130, EC 1.1.1.205). Catalysed by IMP dehydrogenase: guaB (L3K52_12545).
Xanthosine 5'-phosphate <=> Xanthosine. Xanthosine 5'-phosphate + H2O <=> Xanthosine + Orthophosphate (R02719, EC 3.1.3.5). Catalysed by 5'/3'-nucleotidase: surE (L3K52_05780); 5'-nucleotidase / UDP-sugar diphosphatase: nadN (L3K52_14210).
Sulfate <=> Adenylyl sulfate. ATP + Sulfate <=> Diphosphate + Adenylyl sulfate (R00529, EC 2.7.7.4). Catalysed by sulfate adenylyltransferase: sat (L3K52_04570).
Ethanol <=> Acetaldehyde. Ethanol + NADP+ <=> Acetaldehyde + NADPH + H+ (R00746, EC 1.1.1.2). Catalysed by alcohol dehydrogenase (NADP+): L3K52_00880.
5-Phosphoribosylamine <=> 5-Phospho-alpha-D-ribose 1-diphosphate. 5-Phosphoribosylamine + Diphosphate + L-Glutamate <=> L-Glutamine + 5-Phospho-alpha-D-ribose 1-diphosphate + H2O (R01072, EC 2.4.2.14). Catalysed by amidophosphoribosyltransferase: purF (L3K52_08370).
beta-D-Glucose <=> beta-D-Glucose 6-phosphate. ATP + beta-D-Glucose <=> ADP + beta-D-Glucose 6-phosphate (R01600, EC 2.7.1.2). Catalysed by glucokinase: glk.
Apo-[acyl-carrier protein] <=> Acyl-carrier protein. CoA + Apo-[acyl-carrier protein] <=> Adenosine 3',5'-bisphosphate + Acyl-carrier protein (R01625, EC 2.7.8.7). Catalysed by holo-[acyl-carrier protein] synthase: acpS (L3K52_15920).
alpha-D-Glucose <=> alpha-D-Glucose 6-phosphate. ATP + alpha-D-Glucose <=> ADP + alpha-D-Glucose 6-phosphate (R01786, EC 2.7.1.2). Catalysed by glucokinase: glk.
N-Acetylornithine <=> N-Acetyl-L-glutamate 5-semialdehyde. N-Acetylornithine + 2-Oxoglutarate <=> N-Acetyl-L-glutamate 5-semialdehyde + L-Glutamate (R02283, EC 2.6.1.11). Catalysed by acetylornithine/N-succinyldiaminopimelate aminotransferase: L3K52_00095.
5-Phosphoribosylamine <=> 5'-Phosphoribosylglycinamide. ATP + 5-Phosphoribosylamine + Glycine <=> ADP + Orthophosphate + 5'-Phosphoribosylglycinamide (R04144, EC 6.3.4.13). Catalysed by phosphoribosylamine---glycine ligase: purD (L3K52_00605).
5'-Phosphoribosylglycinamide <=> 5'-Phosphoribosyl-N-formylglycinamide. 10-Formyltetrahydrofolate + 5'-Phosphoribosylglycinamide <=> Tetrahydrofolate + 5'-Phosphoribosyl-N-formylglycinamide (R04325, EC 2.1.2.2). Catalysed by phosphoribosylglycinamide formyltransferase 1: purN (L3K52_14665).
5'-Phosphoribosyl-N-formylglycinamide <=> 2-(Formamido)-N1-(5'-phosphoribosyl)acetamidine. ATP + 5'-Phosphoribosyl-N-formylglycinamide + L-Glutamine + H2O <=> ADP + Orthophosphate + 2-(Formamido)-N1-(5'-phosphoribosyl)acetamidine + L-Glutamate (R04463, EC 6.3.5.3). Catalysed by phosphoribosylformylglycinamidine synthase: purL (L3K52_07530).
2-(Formamido)-N1-(5'-phosphoribosyl)acetamidine <=> Aminoimidazole ribotide. ATP + 2-(Formamido)-N1-(5'-phosphoribosyl)acetamidine <=> ADP + Orthophosphate + Aminoimidazole ribotide (R04208, EC 6.3.3.1). Catalysed by phosphoribosylformylglycinamidine cyclo-ligase: purM (L3K52_14660).
5-Carboxyamino-1-(5-phospho-D-ribosyl)imidazole <=> 1-(5-Phospho-D-ribosyl)-5-amino-4-imidazolecarboxylate (R07405, EC 5.4.99.18). Catalysed by 5-(carboxyamino)imidazole ribonucleotide mutase: purE (L3K52_03020).
1-(5-Phospho-D-ribosyl)-5-amino-4-imidazolecarboxylate <=> 1-(5'-Phosphoribosyl)-5-amino-4-(N-succinocarboxamide)-imidazole. ATP + 1-(5-Phospho-D-ribosyl)-5-amino-4-imidazolecarboxylate + L-Aspartate <=> ADP + Orthophosphate + 1-(5'-Phosphoribosyl)-5-amino-4-(N-succinocarboxamide)-imidazole (R04591, EC 6.3.2.6). Catalysed by phosphoribosylaminoimidazole-succinocarboxamide synthase: L3K52_03015.
1-(5'-Phosphoribosyl)-5-amino-4-(N-succinocarboxamide)-imidazole <=> 1-(5'-Phosphoribosyl)-5-amino-4-imidazolecarboxamide. 1-(5'-Phosphoribosyl)-5-amino-4-(N-succinocarboxamide)-imidazole <=> Fumarate + 1-(5'-Phosphoribosyl)-5-amino-4-imidazolecarboxamide (R04559, EC 4.3.2.2). Catalysed by adenylosuccinate lyase: purB (L3K52_16075).
1-(5'-Phosphoribosyl)-5-amino-4-imidazolecarboxamide <=> 1-(5'-Phosphoribosyl)-5-formamido-4-imidazolecarboxamide. 10-Formyltetrahydrofolate + 1-(5'-Phosphoribosyl)-5-amino-4-imidazolecarboxamide <=> Tetrahydrofolate + 1-(5'-Phosphoribosyl)-5-formamido-4-imidazolecarboxamide (R04560, EC 2.1.2.3). Catalysed by phosphoribosylaminoimidazolecarboxamide formyltransferase / IMP cyclohydrolase: purH.
5'-Phosphoribosylglycinamide <=> 5'-Phosphoribosyl-N-formylglycinamide. Formate + ATP + 5'-Phosphoribosylglycinamide <=> ADP + Orthophosphate + 5'-Phosphoribosyl-N-formylglycinamide (R06974, EC 6.3.1.21). Catalysed by phosphoribosylglycinamide formyltransferase 2: purT (L3K52_03865).
2-Octaprenyl-6-methoxy-1,4-benzoquinone <=> 2-Octaprenyl-3-methyl-6-methoxy-1,4-benzoquinone. 2-Octaprenyl-6-methoxy-1,4-benzoquinone + S-Adenosyl-L-methionine <=> 2-Octaprenyl-3-methyl-6-methoxy-1,4-benzoquinone + S-Adenosyl-L-homocysteine (R04990). Catalysed by demethylmenaquinone methyltransferase / 2-methoxy-6-polyprenyl-1,4-benzoquinol methylase: ubiE.
2-Octaprenyl-3-methyl-5-hydroxy-6-methoxy-1,4-benzoquinone <=> Ubiquinone-8. 2-Octaprenyl-3-methyl-5-hydroxy-6-methoxy-1,4-benzoquinone + S-Adenosyl-L-methionine <=> Ubiquinone-8 + S-Adenosyl-L-homocysteine (R05614, EC 2.1.1.64). Catalysed by 2-polyprenyl-6-hydroxyphenyl methylase / 3-demethylubiquinone-9 3-methyltransferase: ubiG.
UDP-glucose <=> D-Glucose 1-phosphate. UTP + D-Glucose 1-phosphate <=> Diphosphate + UDP-glucose (R00289, EC 2.7.7.9). Catalysed by UTP--glucose-1-phosphate uridylyltransferase: galU (L3K52_12795).
D-Fructose <=> D-Fructose 6-phosphate. ATP + D-Fructose <=> ADP + D-Fructose 6-phosphate (R00760, EC 2.7.1.4). Catalysed by fructokinase: L3K52_01130.
Enzyme N6-(dihydrolipoyl)lysine + NAD+ <=> Enzyme N6-(lipoyl)lysine + NADH + H+ (R07618, EC 1.8.1.4). Catalysed by dihydrolipoyl dehydrogenase: lpdA.

[Other genes on the map]
plsX (L3K52_11360): phosphate acyltransferase [K03621; EC 2.3.1.274]

The pathway described above: Biosynthesis of secondary metabolites - Candidatus Thiothrix sulfatifontis
KEGG pathway tsj01110

[Modules complete in this genome]
Valine/isoleucine biosynthesis, pyruvate => valine / 2-oxobutanoate => isoleucine (M00019)
Shikimate pathway, phosphoenolpyruvate + erythrose-4P => chorismate (M00022)
Riboflavin biosynthesis, plants and bacteria, GTP => riboflavin/FMN/FAD (M00125)
Histidine biosynthesis, PRPP => histidine (M00026)
Ubiquinone biosynthesis, prokaryotes, chorismate (+ polyprenyl-PP) => ubiquinol (M00117)
Heme biosynthesis, plants and bacteria, glutamate => heme (M00121)
Leucine biosynthesis, 2-oxoisovalerate => 2-oxoisocaproate (M00432)
dTDP-L-Rha biosynthesis, Glc-1P => dTDP-L-Rha (M00793)
